gapseq_com (YunliEricHsieh/IMIC): Reactions with no subsystem (part 45 of 102)
Organism: an organism or community that the file does not name
28846 reactions and 7829 genes.

- MNXM83 + MNXM7286 -> MNXM1 + MNXM11 + MNXM7285 in the cytosol_7. MNXR112249_c7, encoded by HLX49_RS14895.
- MNXM83 + MNXM7285 -> MNXM1 + MNXM11 + MNXM7288 in the cytosol_7. MNXR112250_c7, no gene assigned.
- MNXM83 + MNXM7288 -> MNXM1 + MNXM11 + MNXM7287 in the cytosol_7. MNXR112251_c7, no gene assigned.
- MNXM83 + MNXM7287 -> 3 MNXM1 + MNXM11 + MNXM731628 in the cytosol_7. MNXR112252_c7, encoded by HLX49_RS13940.
- MNXM83 + MNXM731628 -> MNXM1 + MNXM11 + MNXM1137674 in the cytosol_7. MNXR110952_c7, encoded by HLX49_RS01000 or HLX49_RS02945 or HLX49_RS06010 or HLX49_RS05990 or HLX49_RS06195 or HLX49_RS12535 or HLX49_RS14525.
- H2O + MNXM1137674 -> 2 MNXM1 + MNXM9 + MNXM733032 in the cytosol_7. MNXR195399_c7, encoded by HLX49_RS14400.
- MNXM1103718 + MNXM6582 -> MNXM1 + MNXM11 + MNXM8381 in the cytosol_7. MNXR136219_c7, encoded by HLX49_RS16445.
- MNXM1103718 + MNXM6574 -> MNXM1 + MNXM11 + MNXM8378 in the cytosol_7. MNXR136220_c7, encoded by HLX49_RS16445.
- MNXM1103718 + MNXM6581 -> MNXM1 + MNXM11 + MNXM8380 in the cytosol_7. MNXR136221_c7, encoded by HLX49_RS16445.
- MNXM1103718 + MNXM91919 -> MNXM11 + MNXM91139 in the cytosol_7. MNXR190780_c7, encoded by HLX49_RS15425.
- MNXM2032 -> MNXM1 + MNXM490899 + MNXM1107418 in the cytosol_7. MNXR112192_c7_r, encoded by HLX49_RS00955 or HLX49_RS10760.
- 2 MNXM1094289 + MNXM4414 -> MNXM1781 + MNXM4413 in the cytosol_7. MNXR110871_c7, encoded by HLX49_RS06040.
- MNXM1781 + MNXM4413 -> 2 MNXM1094289 + MNXM4414 in the cytosol_7. MNXR110871_c7_r, encoded by HLX49_RS00905 or HLX49_RS04115 or HLX49_RS11040 or HLX49_RS14570.
- MNXM1105731 + MNXM737825 -> H2O + MNXM88338 in the cytosol_7. MNXR152193_c7, encoded by HLX49_RS13940.
- H2O + MNXM88338 -> MNXM1104679 + MNXM88341 in the cytosol_7. MNXR189592_c7, no gene assigned.
- H2O + MNXM1104679 -> 2 MNXM1105731 in the cytosol_7. MNXR190640_c7, encoded by HLX49_RS00580 or HLX49_RS03045 or HLX49_RS09485 or HLX49_RS10375.
- MNXM1105731 + MNXM730139 -> H2O + MNXM87121 in the cytosol_7. MNXR152195_c7, encoded by HLX49_RS13940.
- MNXM1105731 -> MNXM1105732 in the cytosol_7. MNXR95693_c7_r, no gene assigned.
- MNXM1105731 + MNXM738656 -> H2O + MNXM741013 in the cytosol_7. MNXR145563_c7_r, encoded by HLX49_RS07030.
- H2O + MNXM741013 -> MNXM1105731 + MNXM738656 in the cytosol_7. MNXR145563_c7, encoded by HLX49_RS09885.
- MNXM1105731 + MNXM741018 -> H2O + MNXM738656 in the cytosol_7. MNXR152197_c7_r, encoded by HLX49_RS08170.
- H2O + MNXM738656 -> MNXM1105731 + MNXM741018 in the cytosol_7. MNXR152197_c7, encoded by HLX49_RS00315 or HLX49_RS05775 or HLX49_RS05935 or HLX49_RS16955.
- MNXM1105731 + MNXM741015 -> H2O + MNXM738662 in the cytosol_7. MNXR152199_c7_r, encoded by HLX49_RS04480.
- H2O + MNXM738662 -> MNXM1105731 + MNXM741015 in the cytosol_7. MNXR152199_c7, encoded by HLX49_RS04480 or HLX49_RS07165 or HLX49_RS13735.
- MNXM1105731 + MNXM741015 -> H2O + MNXM741018 in the cytosol_7. MNXR152205_c7_r, encoded by HLX49_RS14290.
- H2O + MNXM741018 -> MNXM1105731 + MNXM741015 in the cytosol_7. MNXR152205_c7, no gene assigned.
- MNXM1105731 + MNXM741020 -> H2O + MNXM741015 in the cytosol_7. MNXR152209_c7_r, encoded by HLX49_RS01000 or HLX49_RS02945 or HLX49_RS06010 or HLX49_RS05990 or HLX49_RS06195 or HLX49_RS12535 or HLX49_RS12975 or HLX49_RS14125 or HLX49_RS14525.
- H2O + MNXM741015 -> MNXM1105731 + MNXM741020 in the cytosol_7. MNXR152209_c7, no gene assigned.
- MNXM1104679 + MNXM738662 -> H2O + MNXM741013 in the cytosol_7. MNXR152207_c7_r, encoded by HLX49_RS01545 or HLX49_RS04480.
- H2O + MNXM741013 -> MNXM1104679 + MNXM738662 in the cytosol_7. MNXR152207_c7, no gene assigned.
- MNXM1104679 + MNXM88341 -> H2O + MNXM88338 in the cytosol_7. MNXR189592_c7_r, encoded by HLX49_RS07290.
- MNXM422 -> H2O + MNXM1880 in the cytosol_7. MNXR103470_c7, encoded by HLX49_RS15425.
- H2O + MNXM1880 -> MNXM422 in the cytosol_7. MNXR103470_c7_r, encoded by HLX49_RS00485.
- 7 MNXM83 + MNXM1102546 -> 7 MNXM1 + 7 MNXM11 + MNXM1137674 in the cytosol_7. MNXR195401_c7, encoded by HLX49_RS08410.
- MNXM727528 -> H2O + MNXM1212 in the cytosol_7. MNXR148517_c7, encoded by HLX49_RS13110.
- H2O + MNXM1105905 -> 2 MNXM1 + MNXM727276 + MNXM1105920 in the cytosol_7. MNXR173332_c7, encoded by HLX49_RS07940.
- MNXM1105905 -> H2O + MNXM1 + MNXM1104781 in the cytosol_7. MNXR189353_c7_r, encoded by HLX49_RS10600.
- H2O + MNXM1104385 -> MNXM9 + MNXM1103769 in the cytosol_7. MNXR188525_c7, encoded by HLX49_RS03980.
- H2O + MNXM1103769 -> MNXM174 + MNXM3548 in the cytosol_7. MNXR173282_c7, encoded by HLX49_RS08170.
- 3 MNXM737340 + MNXM351 -> MNXM1108136 + 3 MNXM25 in the cytosol_7. MNXR146111_c7, encoded by HLX49_RS11210.
- H2O + MNXM737340 -> MNXM1107192 in the cytosol_7. MNXR99705_c7_r, encoded by HLX49_RS16335.
- MNXM1107192 -> H2O + MNXM737340 in the cytosol_7. MNXR99705_c7, encoded by HLX49_RS14235.
- MNXM739527 + MNXM737340 -> MNXM722743 in the cytosol_7. MNXR138059_c7_r, encoded by HLX49_RS14020.
- MNXM722743 -> MNXM739527 + MNXM737340 in the cytosol_7. MNXR138059_c7, encoded by HLX49_RS07690.
- H2O + MNXM739527 -> MNXM117 + MNXM741175 in the cytosol_7. MNXR95945_c7, encoded by HLX49_RS00225.
- H2O + MNXM739527 -> MNXM729302 + MNXM732471 in the cytosol_7. MNXR154721_c7, encoded by HLX49_RS00225 and (HLX49_RS11205 or HLX49_RS11185 or HLX49_RS11780) and (HLX49_RS11190 or HLX49_RS11785).
- MNXM1107192 + MNXM1106720 -> MNXM1137670 + MNXM736965 in the cytosol_7. MNXR148097_c7, no gene assigned.
- MNXM1137670 -> MNXM1105026 in the cytosol_7. MNXR134274_c7, encoded by HLX49_RS14400.
- MNXM1105026 -> MNXM1137670 in the cytosol_7. MNXR134274_c7_r, encoded by HLX49_RS06735 or HLX49_RS07480 or HLX49_RS12530.
- MNXM1137670 + MNXM736965 -> MNXM1107192 + MNXM1106720 in the cytosol_7. MNXR148097_c7_r, encoded by HLX49_RS00580 or HLX49_RS03045 or HLX49_RS09485 or HLX49_RS10375.
- MNXM1107192 + MNXM1106720 -> MNXM1105026 + MNXM736965 in the cytosol_7. MNXR173330_c7, encoded by HLX49_RS07940.
- MNXM1105026 + MNXM736965 -> MNXM1107192 + MNXM1106720 in the cytosol_7. MNXR173330_c7_r, encoded by HLX49_RS10600.
- MNXM1107192 + MNXM1106720 -> MNXM736965 + MNXM1105027 in the cytosol_7. MNXR173331_c7, encoded by HLX49_RS07940.
- MNXM3 + MNXM1105027 -> MNXM1 + MNXM40333 + MNXM1105855 in the cytosol_7. MNXR191954_c7, encoded by HLX49_RS04570 or HLX49_RS08290.
- MNXM736965 + MNXM1105027 -> MNXM1107192 + MNXM1106720 in the cytosol_7. MNXR173331_c7_r, encoded by HLX49_RS10600.
- MNXM1107192 + MNXM232 -> MNXM46 + MNXM191 in the cytosol_7. MNXR101440_c7, encoded by HLX49_RS16485.
- MNXM509 + MNXM1107192 -> MNXM46 + MNXM223 in the cytosol_7. MNXR101441_c7, encoded by HLX49_RS05520.
- MNXM1107192 + MNXM727389 -> MNXM46 + MNXM7517 in the cytosol_7. MNXR145569_c7, encoded by HLX49_RS06830.
- MNXM1137670 + MNXM729800 -> H2O + MNXM730507 in the cytosol_7. MNXR152137_c7_r, encoded by HLX49_RS05150.
- H2O + MNXM730507 -> MNXM1137670 + MNXM729800 in the cytosol_7. MNXR152137_c7, encoded by HLX49_RS14615.
- MNXM1137670 + MNXM729800 -> H2O + MNXM10816 in the cytosol_7. MNXR96248_c7_r, encoded by HLX49_RS14615.
- H2O + MNXM10816 -> MNXM1137670 + MNXM729800 in the cytosol_7. MNXR96248_c7, encoded by HLX49_RS08375.
- 3 H2O + MNXM1103553 -> 2 MNXM1 + 2 MNXM9 + MNXM2470 in the cytosol_7. MNXR110978_c7, encoded by HLX49_RS00075 or HLX49_RS00420 or HLX49_RS02175 or HLX49_RS03645 or HLX49_RS06085 or HLX49_RS06270 or HLX49_RS07290 or HLX49_RS10765 or HLX49_RS14965 or HLX49_RS03805 or HLX49_RS13735 or HLX49_RS15910.
- MNXM1103553 + MNXM92760 -> MNXM1 + MNXM11 + MNXM92324 in the cytosol_7. MNXR108458_c7, encoded by HLX49_RS09290 and HLX49_RS09280.
- MNXM3 + MNXM593 -> MNXM1 + MNXM40333 + MNXM2583 in the cytosol_7. MNXR112806_c7, encoded by HLX49_RS02855 or HLX49_RS05435 or HLX49_RS06500.
- MNXM1104529 + MNXM732762 -> MNXM1102128 + MNXM739669 in the cytosol_7. MNXR151860_c7, encoded by HLX49_RS13105.
- MNXM1104529 + MNXM732171 -> MNXM1102128 + MNXM728115 in the cytosol_7. MNXR146661_c7, encoded by HLX49_RS01000 or HLX49_RS00770 or HLX49_RS00710 or HLX49_RS02945 or HLX49_RS06010 or HLX49_RS05990 or HLX49_RS06195 or HLX49_RS12535 or HLX49_RS12975 or HLX49_RS14125 or HLX49_RS14525.
- MNXM405 -> MNXM1453 in the cytosol_7. MNXR99850_c7, encoded by HLX49_RS06005.
- MNXM1104204 -> H2O + MNXM1792 in the cytosol_7. MNXR145622_c7, encoded by HLX49_RS03985.
- H2O + MNXM1792 -> MNXM1104204 in the cytosol_7. MNXR145622_c7_r, encoded by HLX49_RS03040 or HLX49_RS09490.
- H2O + MNXM740943 -> MNXM1 + MNXM9 + MNXM725992 in the cytosol_7. MNXR147494_c7, encoded by HLX49_RS07940.
- H2O + MNXM740943 -> MNXM1 + MNXM9 + MNXM90562 in the cytosol_7. MNXR136187_c7, encoded by HLX49_RS14615.
- H2O + MNXM1104555 -> MNXM9 + MNXM1103086 in the cytosol_7. MNXR190738_c7, no gene assigned.
- MNXM76 -> MNXM729302 + MNXM505 in the cytosol_7. MNXR106661_c7, encoded by HLX49_RS00960.
- MNXM132 -> MNXM83 in the cytosol_7. MNXR100796_c7_r, encoded by HLX49_RS16110.
- MNXM1105857 -> MNXM1106057 in the cytosol_7. MNXR145703_c7, encoded by HLX49_RS06940.
- MNXM1106057 -> MNXM1105857 in the cytosol_7. MNXR145703_c7_r, encoded by HLX49_RS10180 or HLX49_RS10190.
- MNXM1202 -> H2O + MNXM94056 in the cytosol_7. MNXR97360_c7, encoded by HLX49_RS04330.
- H2O + MNXM1104673 -> MNXM1103908 in the cytosol_7. MNXR188239_c7_r, encoded by HLX49_RS01425 or HLX49_RS10705.
- MNXM1103908 -> H2O + MNXM1104673 in the cytosol_7. MNXR188239_c7, encoded by HLX49_RS06735 or HLX49_RS07480 or HLX49_RS12530.
- H2O + MNXM1103908 -> 2 MNXM1 + MNXM727276 + MNXM872 in the cytosol_7. MNXR107991_c7, encoded by HLX49_RS05505.
- H2O + MNXM1103908 -> 2 MNXM1 + MNXM727276 + MNXM872 in the cytosol_7. MNXR190438_c7, no gene assigned.
- MNXM1104724 -> H2O + MNXM1106007 in the cytosol_7. MNXR153432_c7, encoded by HLX49_RS01000 or HLX49_RS02945 or HLX49_RS06010 or HLX49_RS05990 or HLX49_RS06195 or HLX49_RS12535 or HLX49_RS12975 or HLX49_RS14125 or HLX49_RS14525.
- H2O + MNXM1106007 -> MNXM1104724 in the cytosol_7. MNXR153432_c7_r, encoded by HLX49_RS01000 or HLX49_RS02945 or HLX49_RS06010 or HLX49_RS05990 or HLX49_RS06195 or HLX49_RS12535 or HLX49_RS12975 or HLX49_RS14125 or HLX49_RS14525.
- MNXM1422 -> H2O + MNXM1456 in the cytosol_7. MNXR100813_c7, encoded by HLX49_RS07805.
- MNXM1103104 + MNXM394 -> MNXM1 + MNXM1104823 + MNXM152 in the cytosol_7. MNXR190950_c7, encoded by HLX49_RS00700.
- H2O + MNXM1103104 -> MNXM158 + MNXM3548 in the cytosol_7. MNXR173147_c7, encoded by HLX49_RS00725 or HLX49_RS03750.
- MNXM727657 + MNXM2112 -> MNXM1 + MNXM124865 + MNXM1105116 in the cytosol_7. MNXR173316_c7, encoded by HLX49_RS01645.
- H2O + MNXM728618 -> MNXM1 + MNXM740696 + MNXM1043 in the cytosol_7. MNXR150155_c7, encoded by HLX49_RS00815 or HLX49_RS06820 or HLX49_RS07370 or HLX49_RS07620 or HLX49_RS08420 or HLX49_RS10385 or HLX49_RS10390.
- MNXM811 + MNXM552 -> MNXM11 + MNXM13 + MNXM558 in the cytosol_7. MNXR97408_c7, encoded by HLX49_RS08410.
- H2O + MNXM728540 -> MNXM1 + MNXM740696 + MNXM750 in the cytosol_7. MNXR150153_c7, encoded by HLX49_RS13735.
- H2O + MNXM726235 -> MNXM1 + MNXM740696 + MNXM402 in the cytosol_7. MNXR148506_c7, encoded by HLX49_RS01645.
- H2O + MNXM728548 -> MNXM1 + MNXM314 + MNXM740696 in the cytosol_7. MNXR150158_c7, encoded by HLX49_RS00815 or HLX49_RS06820 or HLX49_RS07370 or HLX49_RS07620 or HLX49_RS08420 or HLX49_RS10385 or HLX49_RS10390.
- MNXM4269 -> MNXM1102965 in the cytosol_7. MNXR189060_c7_r, encoded by HLX49_RS01000 or HLX49_RS00770 or HLX49_RS02945 or HLX49_RS06010 or HLX49_RS05990 or HLX49_RS06195 or HLX49_RS12535 or HLX49_RS12975 or HLX49_RS14125 or HLX49_RS14525 or HLX49_RS16110.
- 24 MNXM1104702 + MNXM5793 -> 24 MNXM1102128 + MNXM8764 in the cytosol_7. MNXR144726_c7, encoded by HLX49_RS08375.
- MNXM726149 -> H2O + MNXM1104781 in the cytosol_7. MNXR151688_c7_r, encoded by HLX49_RS06095.
- MNXM644 -> MNXM529 in the cytosol_7. MNXR97143_c7, encoded by HLX49_RS04570 or HLX49_RS08290.
- MNXM529 -> MNXM644 in the cytosol_7. MNXR97143_c7_r, encoded by HLX49_RS03050 or HLX49_RS07305.
- MNXM1104065 -> MNXM1104944 in the cytosol_7. MNXR188639_c7_r, encoded by HLX49_RS09945 or HLX49_RS10095 or HLX49_RS16540.
- MNXM1104944 -> MNXM1104065 in the cytosol_7. MNXR188639_c7, encoded by HLX49_RS06440.
- MNXM1105999 -> MNXM729920 in the cytosol_7. MNXR152761_c7, encoded by HLX49_RS02985.
- MNXM729920 -> MNXM1105999 in the cytosol_7. MNXR152761_c7_r, encoded by HLX49_RS05765 or HLX49_RS08670.
- H2O + MNXM1101474 -> 2 MNXM1 + MNXM11 + MNXM1104823 in the cytosol_7. MNXR188547_c7, encoded by HLX49_RS01000 or HLX49_RS00710 or HLX49_RS06010 or HLX49_RS05990 or HLX49_RS06195 or HLX49_RS12535 or HLX49_RS14125 or HLX49_RS14525.
- MNXM1101258 -> MNXM1104529 in the cytosol_7. MNXR151539_c7_r, encoded by HLX49_RS06020 or HLX49_RS06915 or HLX49_RS10355 or HLX49_RS12070.
- H2O + MNXM355 -> MNXM9 + MNXM1101283 in the cytosol_7. MNXR188509_c7, encoded by HLX49_RS10600.
- H2O + MNXM1101283 -> MNXM1 + MNXM1108051 + MNXM216 in the cytosol_7. MNXR106899_c7, encoded by HLX49_RS00585.
- H2O + MNXM216 -> MNXM729302 + MNXM274 in the cytosol_7. MNXR101977_c7, encoded by HLX49_RS02795.
- H2O + MNXM1101283 -> MNXM1 + MNXM216 + MNXM3548 in the cytosol_7. MNXR173174_c7, encoded by HLX49_RS00915.
- MNXM741664 -> MNXM729302 + MNXM736095 in the cytosol_7. MNXR106649_c7, encoded by HLX49_RS15980.
- MNXM1140 + MNXM733832 -> MNXM1102072 + MNXM726864 in the cytosol_7. MNXR152975_c7_r, encoded by HLX49_RS02330.
- H2O + MNXM414 -> MNXM547 in the cytosol_7. MNXR105139_c7_r, encoded by HLX49_RS06910.
- MNXM547 -> H2O + MNXM414 in the cytosol_7. MNXR105139_c7, encoded by HLX49_RS11355.
- H2O + MNXM726888 -> 2 MNXM1137670 in the cytosol_7. MNXR151542_c7, no gene assigned.
- H2O + MNXM4428 -> MNXM729302 + MNXM26 in the cytosol_7. MNXR95815_c7, encoded by HLX49_RS00410 or HLX49_RS11365.
- H2O + MNXM1094062 -> MNXM9 + MNXM737787 in the cytosol_7. MNXR162386_c7, encoded by HLX49_RS14440.
- H2O + MNXM1104180 -> MNXM1137670 + MNXM729613 in the cytosol_7. MNXR146419_c7, encoded by HLX49_RS04570 or HLX49_RS08290.
- H2O + MNXM448 -> MNXM1137670 + MNXM1105858 in the cytosol_7. MNXR192042_c7, encoded by HLX49_RS01000 or HLX49_RS00770 or HLX49_RS00710 or HLX49_RS02945 or HLX49_RS06010 or HLX49_RS05990 or HLX49_RS06195 or HLX49_RS12535 or HLX49_RS12975 or HLX49_RS14125 or HLX49_RS14525.
- H2O + MNXM1107797 -> MNXM1137670 + MNXM1105858 in the cytosol_7. MNXR151156_c7, encoded by HLX49_RS08250 or HLX49_RS09775.
- H2O + MNXM1137717 -> MNXM9 + MNXM1105941 in the cytosol_7. MNXR195408_c7, encoded by HLX49_RS02355.
- H2O + MNXM2063 -> MNXM9 + MNXM1105941 in the cytosol_7. MNXR189729_c7, encoded by HLX49_RS02470.
- H2O + MNXM1137716 -> MNXM9 + MNXM1105941 in the cytosol_7. MNXR195409_c7, encoded by HLX49_RS10020.
- H2O + MNXM739483 -> MNXM1 + MNXM737340 + MNXM729595 in the cytosol_7. MNXR99706_c7, encoded by HLX49_RS14090 or HLX49_RS15510.
- H2O + MNXM892 -> 2 MNXM1 + MNXM9 + MNXM727604 in the cytosol_7. MNXR126095_c7, encoded by HLX49_RS01180.
- MNXM341 -> H2O + MNXM440 in the cytosol_7. MNXR139050_c7, no gene assigned.
- H2O + MNXM1819 -> MNXM729302 + MNXM331 in the cytosol_7. MNXR107063_c7, encoded by HLX49_RS09060.
- H2O + MNXM1106813 -> MNXM9 + MNXM1104434 in the cytosol_7. MNXR189045_c7, encoded by HLX49_RS01000 or HLX49_RS00770 or HLX49_RS00710 or HLX49_RS02945 or HLX49_RS06010 or HLX49_RS05990 or HLX49_RS06195 or HLX49_RS12535 or HLX49_RS12975 or HLX49_RS14125 or HLX49_RS14525.
- H2O + MNXM1104434 -> MNXM1137670 + MNXM1108176 in the cytosol_7. MNXR132724_c7, encoded by HLX49_RS09425.
- H2O + MNXM1104434 -> MNXM1108176 + MNXM1105027 in the cytosol_7. MNXR189695_c7, encoded by HLX49_RS06735 or HLX49_RS07480 or HLX49_RS12530.
- H2O + MNXM1104434 -> MNXM112 + MNXM1105027 in the cytosol_7. MNXR173466_c7, no gene assigned.
- H2O + MNXM1104434 -> MNXM1105026 + MNXM112 in the cytosol_7. MNXR173471_c7, encoded by HLX49_RS14035.
- H2O + MNXM1104151 -> MNXM1 + MNXM9 + MNXM1106046 in the cytosol_7. MNXR147436_c7, encoded by HLX49_RS08250 or HLX49_RS09775.
- H2O + MNXM432 -> MNXM9 + MNXM625 in the cytosol_7. MNXR102036_c7, no gene assigned.
- MNXM732477 -> H2O + MNXM727325 in the cytosol_7. MNXR147661_c7, encoded by HLX49_RS00955 or HLX49_RS10760.
- MNXM1836 -> H2O + MNXM727325 in the cytosol_7. MNXR147685_c7, encoded by HLX49_RS00955 or HLX49_RS10760.
- H2O + MNXM733301 -> MNXM1 + MNXM9 + MNXM731946 in the cytosol_7. MNXR147715_c7, encoded by HLX49_RS06040.
- H2O + MNXM728564 -> MNXM1 + MNXM1105732 + MNXM734792 in the cytosol_7. MNXR100656_c7, encoded by HLX49_RS11590.
- H2O + MNXM1102152 -> 2 MNXM1 + MNXM11 + MNXM1104385 in the cytosol_7. MNXR188541_c7, encoded by HLX49_RS03980.
- H2O + MNXM164994 -> MNXM26 + MNXM644 in the cytosol_7. MNXR95477_c7, encoded by HLX49_RS09380.
- H2O + MNXM4752 -> MNXM9 + MNXM694 in the cytosol_7. MNXR103265_c7, encoded by HLX49_RS15980.
- H2O + MNXM3867 -> MNXM9 + MNXM526 in the cytosol_7. MNXR105353_c7, encoded by HLX49_RS08170.
- MNXM1734 -> H2O + MNXM1627 in the cytosol_7. MNXR99957_c7, encoded by HLX49_RS06010.
- 2 H2O + MNXM1746 -> MNXM729302 + MNXM383 in the cytosol_7. MNXR102070_c7, encoded by HLX49_RS01000 or HLX49_RS06010 or HLX49_RS05990 or HLX49_RS06195 or HLX49_RS12535 or HLX49_RS12975 or HLX49_RS14125 or HLX49_RS14525.
- H2O + MNXM2239 -> MNXM729302 + MNXM383 in the cytosol_7. MNXR154639_c7, encoded by HLX49_RS02525.
- H2O + MNXM1106813 -> MNXM1105026 + MNXM1103987 in the cytosol_7. MNXR148076_c7, encoded by HLX49_RS00580 or HLX49_RS03045 or HLX49_RS09485 or HLX49_RS10375.
- H2O + MNXM1104521 -> MNXM1105934 + MNXM729462 in the cytosol_7. MNXR148588_c7, encoded by HLX49_RS03820.
- MNXM737025 -> H2O + MNXM957 in the cytosol_7. MNXR148694_c7, encoded by HLX49_RS01000 or HLX49_RS00770 or HLX49_RS00710 or HLX49_RS02945 or HLX49_RS06010 or HLX49_RS05990 or HLX49_RS06195 or HLX49_RS12535 or HLX49_RS12975 or HLX49_RS14125 or HLX49_RS14525.
- H2O + MNXM730671 -> MNXM737787 + MNXM1107922 in the cytosol_7. MNXR134452_c7, encoded by HLX49_RS08410.
- H2O + MNXM734902 -> MNXM1105026 + MNXM1103441 in the cytosol_7. MNXR148978_c7, encoded by HLX49_RS05475.
- H2O + MNXM1103327 -> MNXM1137670 + MNXM1107777 in the cytosol_7. MNXR190732_c7, encoded by HLX49_RS09310.
- H2O + MNXM1104127 -> MNXM1108176 + MNXM1104129 in the cytosol_7. MNXR149128_c7, encoded by HLX49_RS01710.
- H2O + MNXM1104129 -> MNXM732114 + MNXM1105934 in the cytosol_7. MNXR148201_c7, encoded by HLX49_RS04570 or HLX49_RS08290.
- H2O + MNXM732114 -> MNXM112 + MNXM728861 in the cytosol_7. MNXR134360_c7, encoded by HLX49_RS14115.
- H2O + MNXM732114 -> MNXM1108176 + MNXM728861 in the cytosol_7. MNXR148116_c7, encoded by HLX49_RS10180 or HLX49_RS10190.
- H2O + MNXM732114 -> MNXM728861 + MNXM1108175 in the cytosol_7. MNXR173333_c7, encoded by HLX49_RS07940.
- H2O + MNXM1104129 -> MNXM732114 + MNXM2543 in the cytosol_7. MNXR173336_c7, encoded by HLX49_RS06020 or HLX49_RS06915 or HLX49_RS10355 or HLX49_RS12070.
- H2O + MNXM2806 -> MNXM1105856 + MNXM376 in the cytosol_7. MNXR109344_c7, encoded by HLX49_RS00270.
- H2O + MNXM3356 -> MNXM1105856 + MNXM1855 in the cytosol_7. MNXR109345_c7, encoded by HLX49_RS03045 or HLX49_RS10375.
- H2O + MNXM733643 -> MNXM1104432 + MNXM1106995 in the cytosol_7. MNXR149162_c7, encoded by HLX49_RS02945 or HLX49_RS06010 or HLX49_RS05990 or HLX49_RS06195 or HLX49_RS12535 or HLX49_RS12975 or HLX49_RS14125.
- MNXM1107905 -> MNXM13 + MNXM1106156 in the cytosol_7. MNXR191991_c7, encoded by HLX49_RS07750.
- H2O + MNXM3208 -> MNXM729302 + MNXM728199 in the cytosol_7. MNXR95816_c7, encoded by HLX49_RS07170.
- H2O + MNXM1545 -> MNXM729302 + MNXM1122 in the cytosol_7. MNXR109682_c7, encoded by HLX49_RS06735.
- H2O + MNXM1092627 -> MNXM729302 + MNXM217 in the cytosol_7. MNXR109702_c7, encoded by HLX49_RS12025.
- 2 H2O + MNXM3919 -> MNXM729302 + MNXM217 in the cytosol_7. MNXR109703_c7, encoded by HLX49_RS04655.
- H2O + MNXM1101175 -> MNXM2023 in the cytosol_7. MNXR110696_c7, no gene assigned.
- H2O + MNXM1178 -> MNXM9 + MNXM737103 in the cytosol_7. MNXR96145_c7, encoded by HLX49_RS16110.
- H2O + MNXM1104465 -> 2 MNXM1 + MNXM727276 + MNXM738432 in the cytosol_7. MNXR125932_c7, encoded by HLX49_RS07290 or HLX49_RS14670.
- H2O + MNXM737914 -> MNXM1 + MNXM9 + MNXM730849 in the cytosol_7. MNXR149859_c7, encoded by HLX49_RS03250 or HLX49_RS03870 or HLX49_RS05550 or HLX49_RS14725.
- H2O + MNXM1104527 -> MNXM1106000 + MNXM1137670 in the cytosol_7. MNXR183534_c7, encoded by HLX49_RS04190.
- H2O + MNXM1106000 -> 2 MNXM1137670 in the cytosol_7. MNXR184967_c7, encoded by HLX49_RS10155.
- MNXM1106000 -> MNXM1106022 in the cytosol_7. MNXR145720_c7, no gene assigned.
- MNXM1106022 -> MNXM1106000 in the cytosol_7. MNXR145720_c7_r, encoded by HLX49_RS06840.
- H2O + MNXM1106000 -> 2 MNXM1105027 in the cytosol_7. MNXR192194_c7, no gene assigned.
- MNXM1106022 -> MNXM1106002 in the cytosol_7. MNXR145722_c7_r, encoded by HLX49_RS00955 or HLX49_RS10760.
- H2O + MNXM1106002 -> 2 MNXM1105027 in the cytosol_7. MNXR192195_c7, no gene assigned.
- MNXM1106002 -> MNXM1106022 in the cytosol_7. MNXR145722_c7, encoded by HLX49_RS08170.
- H2O + MNXM7311 -> 2 MNXM95327 in the cytosol_7. MNXR106363_c7, encoded by HLX49_RS02090.
- H2O + MNXM731053 -> MNXM1137670 + MNXM162349 in the cytosol_7. MNXR135237_c7, encoded by HLX49_RS07795.
- H2O + MNXM731274 -> MNXM729302 + MNXM739620 in the cytosol_7. MNXR148454_c7, encoded by HLX49_RS05300 and HLX49_RS05305 and (HLX49_RS08250 or HLX49_RS09775).
- H2O + MNXM734337 -> MNXM741173 + MNXM726751 in the cytosol_7. MNXR135277_c7, encoded by HLX49_RS13110.
- H2O + MNXM7214 -> MNXM1137670 + MNXM728224 in the cytosol_7. MNXR149043_c7, encoded by (HLX49_RS11470 or HLX49_RS13680 or HLX49_RS16745) and HLX49_RS13675.
- H2O + MNXM147018 -> MNXM9 + MNXM1105941 in the cytosol_7. MNXR149878_c7, encoded by HLX49_RS04125.
- H2O + MNXM2806 -> MNXM1105858 + MNXM376 in the cytosol_7. MNXR190490_c7, encoded by HLX49_RS01545 or HLX49_RS04480 or HLX49_RS07165.
- H2O + MNXM5970 -> MNXM1104679 + MNXM88342 in the cytosol_7. MNXR189594_c7, no gene assigned.
- H2O + MNXM162484 -> MNXM1 + MNXM740696 + MNXM236 in the cytosol_7. MNXR136038_c7, encoded by HLX49_RS04570 or HLX49_RS08290.
- H2O + MNXM1103962 -> 2 MNXM1 + MNXM727276 + MNXM2976 in the cytosol_7. MNXR188754_c7, encoded by HLX49_RS01180.
- H2O + MNXM735506 -> 2 MNXM1 + MNXM727276 + MNXM1108069 in the cytosol_7. MNXR153474_c7, encoded by HLX49_RS06440.
- H2O + MNXM741812 -> 2 MNXM1 + MNXM727276 + MNXM1108303 in the cytosol_7. MNXR153479_c7, encoded by HLX49_RS09560 or HLX49_RS14400 or HLX49_RS14405.
- H2O + MNXM1105681 -> 2 MNXM1 + MNXM727276 + MNXM727959 in the cytosol_7. MNXR191312_c7, encoded by HLX49_RS04595.
- H2O + MNXM1104071 -> 2 MNXM1 + MNXM727276 + MNXM3995 in the cytosol_7. MNXR190990_c7, encoded by HLX49_RS14340.
- H2O + MNXM1104037 -> 2 MNXM1 + MNXM727276 + MNXM5607 in the cytosol_7. MNXR189199_c7, encoded by HLX49_RS15980.
- H2O + MNXM1104493 -> 2 MNXM1 + MNXM727276 + MNXM1107770 in the cytosol_7. MNXR146771_c7, encoded by HLX49_RS02355.
- H2O + MNXM6129 -> MNXM1 + MNXM11 + MNXM3196 in the cytosol_7. MNXR111800_c7, encoded by HLX49_RS01000 or HLX49_RS02945 or HLX49_RS06010 or HLX49_RS05990 or HLX49_RS06195 or HLX49_RS12535 or HLX49_RS12975 or HLX49_RS14125.
- MNXM77048 + 2 MNXM8977 -> 2 MNXM1 + MNXM723084 + 2 MNXM9034 in the cytosol_7. MNXR142453_c7, encoded by HLX49_RS11855.
- H2O + MNXM8368 -> MNXM13 + MNXM6115 + MNXM12601 in the cytosol_7. MNXR111784_c7, encoded by HLX49_RS05990 or HLX49_RS14525.
- 2 MNXM8977 + MNXM6387 -> 2 MNXM1 + 2 MNXM9034 + MNXM732531 in the cytosol_7. MNXR111954_c7, encoded by HLX49_RS00115 or HLX49_RS00680 or HLX49_RS01520 or HLX49_RS01545 or HLX49_RS04480 or HLX49_RS05480 or HLX49_RS05915 or HLX49_RS06130 or HLX49_RS07165.
- H2O + MNXM727062 -> MNXM1 + MNXM9 + MNXM89612 in the cytosol_7. MNXR149861_c7, encoded by HLX49_RS04330.
- H2O + MNXM1106005 -> 2 MNXM2138 in the cytosol_7. MNXR173074_c7, encoded by HLX49_RS00980 or HLX49_RS07475 or HLX49_RS12500.
- H2O + MNXM726890 -> 2 MNXM1105026 in the cytosol_7. MNXR146826_c7, encoded by HLX49_RS01000 or HLX49_RS00770 or HLX49_RS00710 or HLX49_RS02945 or HLX49_RS06010 or HLX49_RS05990 or HLX49_RS06195 or HLX49_RS12535 or HLX49_RS12975 or HLX49_RS14125 or HLX49_RS14525.
- H2O + MNXM726889 -> 2 MNXM1105027 in the cytosol_7. MNXR173093_c7, encoded by HLX49_RS12630.
- H2O + MNXM1104180 -> MNXM1105026 + MNXM729613 in the cytosol_7. MNXR173117_c7, encoded by HLX49_RS00955 or HLX49_RS10760.
- H2O + MNXM1104180 -> MNXM729613 + MNXM1105027 in the cytosol_7. MNXR173118_c7, encoded by HLX49_RS01645.
- H2O + MNXM1104180 -> MNXM1105027 + MNXM1105810 in the cytosol_7. MNXR146364_c7, encoded by HLX49_RS10020.
- MNXM3 + MNXM1105810 -> MNXM1 + MNXM40333 + MNXM1107898 in the cytosol_7. MNXR145194_c7, encoded by HLX49_RS01645.
- H2O + MNXM448 -> MNXM1105026 + MNXM1105856 in the cytosol_7. MNXR173121_c7, encoded by HLX49_RS00440 or HLX49_RS06915 or HLX49_RS09375.
- H2O + MNXM1107797 -> MNXM1105026 + MNXM1105856 in the cytosol_7. MNXR173123_c7, encoded by HLX49_RS08170.
- H2O + MNXM1104151 -> MNXM1 + MNXM9 + MNXM1106048 in the cytosol_7. MNXR173247_c7, encoded by HLX49_RS06380 and (HLX49_RS11470 or HLX49_RS13680) and HLX49_RS11465.
- H2O + MNXM1104151 -> MNXM1 + MNXM9 + MNXM1106047 in the cytosol_7. MNXR144134_c7, encoded by HLX49_RS09375.
- H2O + MNXM1104521 -> MNXM729462 + MNXM2543 in the cytosol_7. MNXR169131_c7, encoded by HLX49_RS00270.
- H2O + MNXM7214 -> MNXM1105026 + MNXM728224 in the cytosol_7. MNXR173405_c7, encoded by HLX49_RS00955 or HLX49_RS10760.
- H2O + MNXM7214 -> MNXM728224 + MNXM1105027 in the cytosol_7. MNXR173406_c7, encoded by HLX49_RS13670 or HLX49_RS16735.
- H2O + MNXM1103327 -> MNXM1105026 + MNXM1107777 in the cytosol_7. MNXR166700_c7, encoded by HLX49_RS10180 or HLX49_RS10190.
- H2O + MNXM1103327 -> MNXM1107777 + MNXM1105027 in the cytosol_7. MNXR173408_c7, encoded by HLX49_RS04390.
- H2O + MNXM1104127 -> MNXM112 + MNXM1104129 in the cytosol_7. MNXR173413_c7, encoded by HLX49_RS09620.
- H2O + MNXM1104127 -> MNXM1104129 + MNXM1108175 in the cytosol_7. MNXR190381_c7, encoded by HLX49_RS01000 or HLX49_RS00770 or HLX49_RS00710 or HLX49_RS02945 or HLX49_RS06010 or HLX49_RS05990 or HLX49_RS06195 or HLX49_RS12535 or HLX49_RS12975 or HLX49_RS14125.
- H2O + MNXM733643 -> MNXM1106995 + MNXM734837 in the cytosol_7. MNXR173423_c7, encoded by HLX49_RS00815 or HLX49_RS08420 or HLX49_RS10385 or HLX49_RS10390.
- H2O + MNXM734837 -> MNXM1105026 + MNXM112 in the cytosol_7. MNXR166555_c7, encoded by HLX49_RS10020.
- H2O + MNXM734837 -> MNXM1137670 + MNXM1108176 in the cytosol_7. MNXR180961_c7, encoded by HLX49_RS00955 or HLX49_RS10760.
- H2O + MNXM94643 -> MNXM1105026 in the cytosol_7. MNXR173460_c7, encoded by HLX49_RS16415.
- H2O + MNXM1104008 -> MNXM731834 + MNXM1105999 in the cytosol_7. MNXR151354_c7, encoded by HLX49_RS14005.
- H2O + MNXM727061 -> MNXM9 + MNXM89612 in the cytosol_7. MNXR149860_c7, encoded by HLX49_RS15450.
- H2O + MNXM74779 -> MNXM9 + MNXM73875 in the cytosol_7. MNXR118016_c7, encoded by HLX49_RS15450.
- H2O + MNXM19501 -> MNXM1 + MNXM9 + MNXM1105941 in the cytosol_7. MNXR116605_c7, encoded by HLX49_RS05145.
- H2O + MNXM6056 -> MNXM9 + MNXM1105941 in the cytosol_7. MNXR116606_c7, encoded by HLX49_RS05145.
- H2O + MNXM11529 -> MNXM9 + MNXM1108092 in the cytosol_7. MNXR122463_c7, encoded by HLX49_RS05145.
- H2O + MNXM739998 -> MNXM9 + MNXM737493 in the cytosol_7. MNXR182088_c7, encoded by HLX49_RS07600.
- H2O + MNXM734045 -> MNXM9 + MNXM734042 in the cytosol_7. MNXR182089_c7, encoded by (HLX49_RS00850 or HLX49_RS05980 or HLX49_RS09500 or HLX49_RS09495 or HLX49_RS10370) and HLX49_RS08400.
- H2O + MNXM1108462 -> MNXM9 + MNXM739992 in the cytosol_7. MNXR182090_c7, encoded by HLX49_RS13105.
- 2 MNXM8977 + MNXM680680 -> 4 MNXM1 + 2 MNXM9034 + MNXM732531 in the cytosol_7. MNXR182411_c7, encoded by HLX49_RS04340.
- MNXM1100579 + MNXM114455 -> MNXM11 + MNXM1100527 in the cytosol_7. MNXR119576_c7, encoded by HLX49_RS00175 and (HLX49_RS11470 or HLX49_RS13680 or HLX49_RS16745) and HLX49_RS13675.
- H2O-e0 + MNXM733643 -> beta-Lactose-e0 + Lacto-N-biose-e0 in the extracellular space. rxn90004_c7, encoded by HLX49_RS00955 or HLX49_RS10760.
- 6 H2O-e0 + cpd90008 -> 6 Maltose-e0 + D-Glucose-e0 in the extracellular space. rxn90034_c7, no gene assigned.
- 499 H2O-e0 + cpd90020 -> 500 D-Glucose-e0 in the extracellular space. rxn90112_c7, no gene assigned.
- H2O + MNXM1106005 -> 2 MNXM1105935 in the cytosol_6. MNXR190172_c6, encoded by HLX48_RS07485.
- 2 MNXM405 -> 2 H2O + MNXM1 + MNXM554 in the cytosol_6. MNXR103095_c6, encoded by HLX48_RS08650.
- 3 MNXM1 + MNXM1103344 + 8 MNXM83 -> MNXM1137672 + 8 MNXM11 in the cytosol_6. MNXR195387_c6, encoded by HLX48_RS01910 or HLX48_RS12750 or HLX48_RS14020.
- MNXM1137672 + H2O -> 3 MNXM1 + MNXM733031 + MNXM9 in the cytosol_6. MNXR146667_c6, encoded by (HLX48_RS01910 or HLX48_RS12750 or HLX48_RS14020) and HLX48_RS12745.
- 18 MNXM1 + 7 MNXM1104266 + 6 MNXM10 + 6 MNXM1105762 -> 6 H2O + 6 MNXM727276 + MNXM1104283 + 6 MNXM1105936 + 6 MNXM8 in the cytosol_6. MNXR99281_c6, encoded by (HLX48_RS01910 or HLX48_RS12750 or HLX48_RS14020) and HLX48_RS03480 and (HLX48_RS09265 or HLX48_RS12745).
- MNXM1 + MNXM1104283 + MNXM1105937 -> MNXM1105762 + MNXM1104173 in the cytosol_6. MNXR192391_c6, encoded by HLX48_RS03485.
- MNXM1 + MNXM738702 + MNXM1104173 -> MNXM5 + MNXM1104283 in the cytosol_6. MNXR105364_c6, encoded by HLX48_RS05685.
- MNXM1104266 + MNXM1104283 -> MNXM727276 + MNXM1104713 in the cytosol_6. MNXR190505_c6, encoded by HLX48_RS02415 and HLX48_RS05685.
- MNXM727276 + MNXM1104713 -> MNXM1104266 + MNXM1104283 in the cytosol_6. MNXR190505_c6_r, encoded by HLX48_RS04215.
- MNXM9 + MNXM1104266 -> MNXM727276 + MNXM280 in the cytosol_6. MNXR188714_c6, encoded by HLX48_RS06730.
- MNXM727276 + MNXM280 -> MNXM9 + MNXM1104266 in the cytosol_6. MNXR188714_c6_r, encoded by HLX48_RS02515.
- 2 MNXM1104266 -> MNXM727276 + MNXM1103802 in the cytosol_6. MNXR190494_c6, encoded by HLX48_RS07995 or HLX48_RS08000.
- H2O + MNXM1103802 -> MNXM1 + MNXM727276 + MNXM729595 in the cytosol_6. MNXR106949_c6, encoded by HLX48_RS04070.
- 3 MNXM1 + 3 MNXM1102167 + MNXM289 -> 3 MNXM1102072 + MNXM29 in the cytosol_6. MNXR113445_c6_r, encoded by HLX48_RS04345.
- 2 MNXM1102072 + MNXM414 -> MNXM1 + 2 MNXM1102167 + MNXM739345 in the cytosol_6. MNXR146715_c6, encoded by HLX48_RS05685.
- H2O + MNXM1102167 -> MNXM1105760 + MNXM123 in the cytosol_6. MNXR190611_c6, encoded by HLX48_RS04830 or HLX48_RS07895.
- H2O + MNXM1105760 -> MNXM168 + MNXM1108051 in the cytosol_6. MNXR190591_c6, encoded by HLX48_RS11865.
- MNXM158 + MNXM1108051 -> H2O + MNXM1103104 in the cytosol_6. MNXR173048_c6_r, encoded by HLX48_RS11210.
- H2O + MNXM1103104 -> MNXM158 + MNXM1108051 in the cytosol_6. MNXR173048_c6, encoded by HLX48_RS00265.
- MNXM123 + MNXM1108051 -> H2O + MNXM731818 in the cytosol_6. MNXR146298_c6_r, encoded by HLX48_RS06915.
- H2O + MNXM731818 -> MNXM123 + MNXM1108051 in the cytosol_6. MNXR146298_c6, encoded by HLX48_RS07115.
- MNXM1108051 + MNXM174 -> H2O + MNXM1103769 in the cytosol_6. MNXR189024_c6_r, encoded by HLX48_RS07920.
- H2O + MNXM1103769 -> MNXM1108051 + MNXM174 in the cytosol_6. MNXR189024_c6, encoded by HLX48_RS05000.
- MNXM1108051 + MNXM1102325 -> H2O + MNXM733458 in the cytosol_6. MNXR189129_c6_r, encoded by HLX48_RS06795.
- H2O + MNXM733458 -> MNXM1108051 + MNXM1102325 in the cytosol_6. MNXR189129_c6, encoded by HLX48_RS08690.
- MNXM1102325 + MNXM3548 -> H2O + MNXM733458 in the cytosol_6. MNXR173289_c6_r, encoded by (HLX48_RS02410 and HLX48_RS05685) or HLX48_RS04315.
- H2O + MNXM733458 -> MNXM1102325 + MNXM3548 in the cytosol_6. MNXR173289_c6, encoded by HLX48_RS09855.
- MNXM158 + MNXM3548 -> H2O + MNXM1103104 in the cytosol_6. MNXR173147_c6_r, encoded by HLX48_RS02275.
- H2O + MNXM1103104 -> MNXM158 + MNXM3548 in the cytosol_6. MNXR173147_c6, no gene assigned.
- MNXM1104453 + MNXM158 -> MNXM1 + MNXM11 + MNXM1104823 in the cytosol_6. MNXR188980_c6, encoded by HLX48_RS12770.
- H2O + MNXM1104823 -> MNXM9 + MNXM1103104 in the cytosol_6. MNXR188529_c6, encoded by HLX48_RS03385 or HLX48_RS13450.
- 7 MNXM9 + 7 MNXM40333 + MNXM108 + 14 MNXM5 + 8 MNXM727276 -> H2O + 6 MNXM1 + 7 MNXM3 + 8 MNXM1104266 + 14 MNXM738702 in the cytosol_6. MNXR179332_c6, encoded by HLX48_RS03580 or HLX48_RS09515.
- MNXM1104266 + MNXM741173 -> MNXM1 + MNXM727276 + MNXM730 in the cytosol_6. MNXR190531_c6, encoded by HLX48_RS09010.
- MNXM1 + 2 MNXM23 -> MNXM13 + MNXM1103847 in the cytosol_6. MNXR146819_c6, encoded by HLX48_RS11180.
- MNXM1103847 + MNXM256 -> MNXM23 + MNXM1705 in the cytosol_6. MNXR190694_c6, encoded by HLX48_RS04320.
- MNXM1705 + MNXM1024 -> MNXM256 + MNXM730605 in the cytosol_6. MNXR145928_c6, encoded by HLX48_RS05240 or HLX48_RS05680 or HLX48_RS08870 or HLX48_RS12455.
- MNXM1 + MNXM23 + MNXM256 -> MNXM13 + MNXM1705 in the cytosol_6. MNXR102428_c6, no gene assigned.
- H2O + MNXM13 + MNXM73 -> MNXM1 + MNXM9 + MNXM46 in the cytosol_6. MNXR103096_c6, no gene assigned.
- MNXM1 + 2 MNXM69 -> MNXM13 + MNXM475 in the cytosol_6. MNXR100303_c6, encoded by ((HLX48_RS00485 or HLX48_RS00140 or HLX48_RS00305 or HLX48_RS00535 or HLX48_RS01735 or HLX48_RS02110 or HLX48_RS02595 or HLX48_RS02985 or HLX48_RS03990 or HLX48_RS04415 or HLX48_RS04550 or HLX48_RS05260 or HLX48_RS05710 or HLX48_RS06190 or HLX48_RS06350 or HLX48_RS06435 or HLX48_RS06575 or HLX48_RS07035 or HLX48_RS07385 or HLX48_RS07510 or HLX48_RS08045 or HLX48_RS08425 or HLX48_RS09250 or HLX48_RS09725 or HLX48_RS09795 or HLX48_RS10060 or HLX48_RS10055 or HLX48_RS10370 or HLX48_RS10890 or HLX48_RS11035 or HLX48_RS12000 or HLX48_RS13500 or HLX48_RS14610 or HLX48_RS14620) and HLX48_RS00235 and (HLX48_RS03895 or HLX48_RS08380) and (HLX48_RS03900 or HLX48_RS05830) and (HLX48_RS06440 or HLX48_RS07515) and HLX48_RS07380 and HLX48_RS08390 and HLX48_RS08385 and HLX48_RS13405) or HLX48_RS10290.
- MNXM13 + MNXM92663 -> MNXM1 + MNXM256 + MNXM20 in the cytosol_6. MNXR102244_c6, encoded by HLX48_RS01130 or HLX48_RS01630 or HLX48_RS01780 or HLX48_RS04010 or HLX48_RS04220 or HLX48_RS04805 or HLX48_RS08190 or HLX48_RS15025.
- MNXM1 + 2 MNXM1107755 -> MNXM270 + MNXM737103 in the cytosol_6. MNXR192030_c6, encoded by HLX48_RS07485.
- MNXM3 + MNXM270 -> MNXM1 + MNXM40333 + MNXM1105928 in the cytosol_6. MNXR192610_c6, no gene assigned.
- MNXM3 + MNXM1105928 -> MNXM11 + MNXM1105937 in the cytosol_6. MNXR192639_c6, no gene assigned.
- H2O + MNXM1105937 -> 2 MNXM1 + MNXM728294 + MNXM1105928 in the cytosol_6. MNXR192649_c6, encoded by HLX48_RS01130 or HLX48_RS01630 or HLX48_RS01780 or HLX48_RS04010 or HLX48_RS04220 or HLX48_RS04615 or HLX48_RS04805 or HLX48_RS08190 or HLX48_RS08755 or HLX48_RS08905 or HLX48_RS12920.
- H2O + MNXM1105928 -> MNXM9 + MNXM270 in the cytosol_6. MNXR192637_c6, encoded by HLX48_RS01130 or HLX48_RS01630 or HLX48_RS01780 or HLX48_RS04010 or HLX48_RS04220 or HLX48_RS04615 or HLX48_RS04805 or HLX48_RS08190 or HLX48_RS08755.
- 48.6015 H2O + 54.1248 MNXM3 + 0.000447 MNXM5 + 0.000576 MNXM727276 + 0.000223 MNXM1105936 + 0.001831 MNXM8 + 0.008675 MNXM653 + 0.000223 MNXM1102072 + 0.612638 MNXM29 + 0.1 MNXM739668 + 0.000223 MNXM256 + 0.000223 MNXM270 + 0.006715 MNXM726711 + 0.007808 MNXM726712 + 0.26316 MNXM741173 + 0.26316 MNXM37 + 0.144104 MNXM1101474 + 0.153686 MNXM738804 + 0.215792 MNXM737787 + 0.513689 MNXM1105732 + 0.000223 MNXM161 + 0.215096 MNXM1103553 + 0.241055 MNXM1108206 + 0.343161 MNXM1106164 + 0.241055 MNXM1107821 + 0.004338 MNXM58 + 0.295792 MNXM739527 + 0.133508 MNXM1103718 + 0.056843 MNXM741553 + 0.185265 MNXM741664 + 0.137896 MNXM76 + 0.253687 MNXM142 + 0.09158 MNXM738068 + 0.000223 MNXM1103936 + 0.000223 MNXM1102376 + 0.000223 MNXM1102150 + 0.450531 MNXM1106761 + 0.026166 MNXM286 + 0.094738 MNXM1107769 + 0.423162 MNXM199 + 0.221055 MNXM114 + 0.027017 MNXM344 + 0.026166 MNXM394 + 0.290529 MNXM728337 + 0.027017 MNXM360 + 0.005205 MNXM735978 + 0.000691 MNXM2255 + 0.000341 MNXM729215 + 0.0001 MNXM90960 + 0.005205 MNXM128 + 0.000709 MNXM731166 + 0.195193 MNXM95 + 0.0001 MNXM223 -> 53.95 MNXM1 + 53.9457 MNXM9 + 53.95 MNXM40333 + 0.773903 MNXM11 + BIOMASS in the cytosol_6. BIOMASS_Reaction_6, no gene assigned.
- H2O + MNXM11 -> MNXM1 + 2 MNXM9 in the cytosol_6. MNXR145285_c6, encoded by HLX48_RS00200.
- 4 MNXM1 + MNXM735438 + 4 MNXM726711 -> 2 H2O + 4 MNXM726712 in the cytosol_6. MNXR99561_c6, encoded by HLX48_RS04040.
- MNXM10 + 2 MNXM726712 -> MNXM1 + MNXM8 + 2 MNXM726711 in the cytosol_6. MNXR106384_c6, encoded by HLX48_RS08320 or HLX48_RS13880.
- 4 MNXM1 + MNXM735438 + 4 MNXM731962 -> 2 H2O + 4 MNXM731953 in the cytosol_6. MNXR151780_c6, encoded by HLX48_RS03470.
- 2 MNXM731953 + MNXM731835 -> 2 MNXM1 + MNXM23 + 2 MNXM731962 in the cytosol_6. MNXR151783_c6, encoded by HLX48_RS00390 or HLX48_RS05575.
- MNXM1 + MNXM738702 + MNXM20 + MNXM37 -> MNXM5 + 2 MNXM741173 in the cytosol_6. MNXR100291_c6, encoded by HLX48_RS10595.
- MNXM5 + 2 MNXM490899 -> MNXM1 + MNXM738702 + MNXM729383 in the cytosol_6. MNXR100098_c6, encoded by HLX48_RS11370.
- MNXM1 + MNXM3 + MNXM728294 -> 2 MNXM40333 in the cytosol_6. MNXR95450_c6, encoded by HLX48_RS04040.
- MNXM40333 + MNXM56896 -> MNXM1 + MNXM3 + MNXM2949 in the cytosol_6. MNXR106406_c6, encoded by HLX48_RS09210.
- MNXM1 + MNXM46 -> MNXM13 + MNXM23 in the cytosol_6. MNXR102097_c6, encoded by HLX48_RS14445.
- MNXM3 + MNXM13 + MNXM1140 -> 3 MNXM1 + MNXM9 + MNXM40333 + MNXM1020 in the cytosol_6. MNXR97180_c6, no gene assigned.
- 2 MNXM1102072 + MNXM1020 + 2 MNXM169 + MNXM1107418 -> 2 MNXM738804 + MNXM304 + 2 MNXM1103313 + 2 MNXM178 in the cytosol_6. MNXR144570_c6, encoded by HLX48_RS09260 and HLX48_RS09265.
- H2O + MNXM1103313 -> MNXM168 + MNXM1108220 in the cytosol_6. MNXR192383_c6, encoded by HLX48_RS10180.
- MNXM168 + MNXM1108220 -> H2O + MNXM1103313 in the cytosol_6. MNXR192383_c6_r, no gene assigned.
- H2O + MNXM1103313 -> MNXM168 + MNXM736136 in the cytosol_6. MNXR152705_c6, encoded by (HLX48_RS03605 or HLX48_RS03620 or HLX48_RS06045 or HLX48_RS07210 or HLX48_RS09040) and HLX48_RS06055 and HLX48_RS09030 and HLX48_RS13940 and HLX48_RS13945.